# Pentose and glucuronate interconversions - Microbulbifer sp. A4B17
KEGG pathway mii00040
Organism: Microbulbifer sp. A4B17 (Prokaryotes > Bacteria > other Gammaproteobacteria > Microbulbifer)
Projected from a reference pathway through KEGG orthologs, so not all of it need apply to this organism.
Class: Metabolism > Carbohydrate metabolism

## Reactions
* UDP-glucose <=> UDP-glucuronate. UDP-glucose + H2O + 2 NAD+ <=> UDP-glucuronate + 2 NADH + 2 H+ (R00286, EC 1.1.1.22). Catalysed by UDPglucose 6-dehydrogenase: BTJ40_20020.
* D-Glucose 1-phosphate => UDP-glucose. UTP + D-Glucose 1-phosphate <=> Diphosphate + UDP-glucose (R00289, EC 2.7.7.9). Catalysed by UTP--glucose-1-phosphate uridylyltransferase: galU (BTJ40_02895).
* D-Ribulose 5-phosphate <=> D-Xylulose 5-phosphate (R01529, EC 5.1.3.1). Catalysed by ribulose-phosphate 3-epimerase: BTJ40_02325.
* D-Ribulose 1-phosphate <=> Glycerone phosphate + Glycolaldehyde (R12696, EC 4.1.2.17). Catalysed by L-fuculose-phosphate aldolase: BTJ40_01775.

## Compounds on the reference map, across all species
Pyruvate; 2-Oxoglutarate; UDP-glucose; D-Glucose 1-phosphate; Glycerone phosphate; Glycerol; UDP-glucuronate; D-Xylose; D-Glucuronate; D-Ribulose 5-phosphate; 2-Dehydro-3-deoxy-D-gluconate; D-Arabinose; D-Xylulose 5-phosphate; L-Arabinose; Glycolaldehyde; D-Ribulose; D-Xylulose; L-Xylulose; D-Galacturonate; Xylitol; 2,5-Dioxopentanoate; Pectate; Ribitol; D-Lyxose; D-Xylonate; L-Ribulose; D-Mannonate; L-Arabitol; D-Tagaturonate; 3-Dehydro-L-gulonate; Pectin; CDP-ribitol; L-Gulonate; D-Altronate; D-Fructuronate; D-Ribitol 5-phosphate; L-Ribulose 5-phosphate; L-Lyxose; D-Arabitol; D-Xylonolactone; Digalacturonate; L-Glyceraldehyde; D-Xylono-1,4-lactone; beta-D-Glucuronoside; L-Xylulose 5-phosphate; 2-Dehydro-3-deoxy-D-xylonate; 5-Dehydro-4-deoxy-D-glucuronate; (4S)-4,6-Dihydroxy-2,5-dioxohexanoate; (4R,5S)-4,5,6-Trihydroxy-2,3-dioxohexanoate; D-Glucuronate 1-phosphate; L-Xylonate; L-Lyxonate; 4-(4-Deoxy-alpha-D-gluc-4-enuronosyl)-D-galacturonate; L-Xylulose 1-phosphate; 3-Dehydro-L-gulonate 6-phosphate; L-Galactonate; 2-Dehydro-3-deoxy-L-galactonate; 3,6-Anhydro-alpha-L-galactopyranose; 3,6-Anhydro-L-galactonate; D-Ribulose 1-phosphate; 4-Deoxy-L-threo-hex-4-enopyranuronate

## Related pathways
* Glycolysis / Gluconeogenesis; Citrate cycle (TCA cycle); Pentose phosphate pathway; Galactose metabolism; Ascorbate and aldarate metabolism; Amino sugar and nucleotide sugar metabolism; Glycerolipid metabolism; Inositol phosphate metabolism; Riboflavin metabolism
